One subsystem of Gut microbiome atlas model msp_0681, a genome-scale metabolic model of Prevotella sp. CAG:617 (metagenomic species pangenome msp_0681): 9 reactions.
The model file names no subsystems; reactions are grouped by the subsystem or pathway that their identifiers have in BiGG, VMH, KEGG or MetaCyc, so a group may be only a fragment of its pathway.

1. 1-(5-Phospho-D-ribosyl)-ATP:pyrophosphate phosphoribosyl-transferase, EC 2.4.2.17
   ATP + PRPP => PPi + Phosphoribosyl-ATP  (cytosol)

2. Phosphoribosyl-ATP pyrophosphohydrolase, EC 3.6.1.31
   H2O + Phosphoribosyl-ATP => PPi + Phosphoribosyl-AMP  (cytosol)

3. 1-(5-phospho-D-ribosyl)-AMP 1,6-hydrolase, EC 3.5.4.19
   H2O + Phosphoribosyl-AMP <=> phosphoribosylformiminoaicar-phosphate  (cytosol)

4. N-(5'-Phospho-D-ribosylformimino)-5-amino-1-, EC 5.3.1.16
   phosphoribosylformiminoaicar-phosphate <=> phosphoribulosylformimino-AICAR-phosphate  (cytosol)

5. Imidazole-glycerol-3-phosphate synthase, EC 2.4.2.-, 4.1.3.-, 4.3.2.10
   L-Glutamine + phosphoribulosylformimino-AICAR-phosphate => L-Glutamate + H+ + D-erythro-imidazol-glycerol-phosphate + AICAR  (cytosol)

6. 5-Formiminotetrahydrofolate:L-glutamate N-formiminotransferase, EC 2.1.2.5
   L-Glutamate + 5-Formiminotetrahydrofolate <=> Tetrahydrofolate + N-Formimino-L-glutamate  (cytosol)

7. 5-Amino-2-oxopentanoate:2-oxoglutarate aminotransferase, EC 2.6.1.9
   2-Oxoglutarate + L-histidinol-phosphate <=> L-Glutamate + imidazole acetol-phosphate  (cytosol)

8. D-erythro-1-(Imidazol-4-yl)glycerol 3-phosphate hydro-lyase, EC 4.2.1.19
   D-erythro-imidazol-glycerol-phosphate => H2O + imidazole acetol-phosphate  (cytosol)

9. L-Histidinol-phosphate phosphohydrolase, EC 3.1.3.15
   H2O + L-histidinol-phosphate => Phosphate + H+ + L-Histidinol  (cytosol)

Subsystem: Histidine metabolism